Pathway: Carbon fixation pathways in prokaryotes - Cardinium endosymbiont of Oedothorax gibbosus
KEGG pathway ceng00720
Organism: Cardinium endosymbiont of Oedothorax gibbosus (Prokaryotes > Bacteria > Bacteroidota > Cardinium)
Genes are placed on KEGG's reference pathway by orthology. The organism may not use every step.
Only part of this genome's gene assignments is listed here.
Class: Metabolism > Energy metabolism

## Reactions
  Acetyl-CoA => Malonyl-CoA. ATP + Acetyl-CoA + HCO3- <=> ADP + Orthophosphate + Malonyl-CoA (R00742, EC 6.4.1.2). Catalysed by acetyl-CoA carboxylase, biotin carboxylase subunit: accC (CAOE_0546); acetyl-CoA carboxylase carboxyl transferase subunit alpha: accA (CAOE_0810); acetyl-CoA carboxylase carboxyl transferase subunit beta: accD (CAOE_0415); acetyl-CoA carboxylase biotin carboxyl carrier protein: accB (CAOE_0788).
  Acetate => Acetyl-CoA. ATP + Acetate + CoA <=> AMP + Diphosphate + Acetyl-CoA (R00235, EC 6.2.1.1). Catalysed by acetyl-CoA synthetase: acs (CAOE_0502).
